One subsystem of AGORA2 Escherichia coli KTE83, a genome-scale metabolic model of Escherichia coli KTE83, version 2.01: 1153 reactions (part 3 of 5).

453. Glucuronate transport in via proton symport Dihydroxyvoriconazole Glucuronide, periplasmatic
   Dihydroxyvoriconazole Glucuronide [periplasm] + H+ [periplasm] → Dihydroxyvoriconazole Glucuronide [cytosol] + H+ [cytosol]

454. beta-glucuronidase reaction product export Dihydroxyvoriconazole, periplasmatic
   Dihydroxyvoriconazole [cytosol] → Dihydroxyvoriconazole [periplasm]

455. Dihydroxyvoriconazole diffusion extracellular to periplasm
   Dihydroxyvoriconazole [extracellular space] ⇌ Dihydroxyvoriconazole [periplasm]

456. 2-deoxy-D-ribose diffusion extracellular to periplasm
   2-deoxy-D-ribose [extracellular space] ⇌ 2-deoxy-D-ribose [periplasm]

457. Deoxyribose transport via ABC system, periplasmatic
   ATP [cytosol] + 2-deoxy-D-ribose [periplasm] + H2O [cytosol] → ADP [cytosol] + 2-deoxy-D-ribose [cytosol] + H+ [cytosol] + phosphate [cytosol]

458. Deoxyuridine diffusion extracellular to periplasm
   Deoxyuridine [extracellular space] ⇌ Deoxyuridine [periplasm]

459. deoxyuridine transport in via proton symport, periplasmatic
   Deoxyuridine [periplasm] + H+ [periplasm] → Deoxyuridine [cytosol] + H+ [cytosol]

460. Dextrorphan O-Glucuronide diffusion extracellular to periplasm
   Dextrorphan O-Glucuronide [extracellular space] ⇌ Dextrorphan O-Glucuronide [periplasm]

461. Glucuronate transport in via proton symport Dextrorphan O-Glucuronide, periplasmatic
   Dextrorphan O-Glucuronide [periplasm] + H+ [periplasm] → Dextrorphan O-Glucuronide [cytosol] + H+ [cytosol]

462. beta-glucuronidase reaction product export Dextrorphan, periplasmatic
   Dextrorphan [cytosol] → Dextrorphan [periplasm]

463. Dextrorphan diffusion extracellular to periplasm
   Dextrorphan [extracellular space] ⇌ Dextrorphan [periplasm]

464. Efavirenz Glucuronide diffusion extracellular to periplasm
   Efavirenz Glucuronide [extracellular space] ⇌ Efavirenz Glucuronide [periplasm]

465. Glucuronate transport in via proton symport Efavirenz Glucuronide, periplasmatic
   Efavirenz Glucuronide [periplasm] + H+ [periplasm] → Efavirenz Glucuronide [cytosol] + H+ [cytosol]

466. beta-glucuronidase reaction product export Efavirenz, periplasmatic
   Efavirenz [cytosol] → Efavirenz [periplasm]

467. Efavirenz diffusion extracellular to periplasm
   Efavirenz [extracellular space] ⇌ Efavirenz [periplasm]

468. Eltrombopag Glucuronide (M2) diffusion extracellular to periplasm
   Eltrombopag Glucuronide (M2) [extracellular space] ⇌ Eltrombopag Glucuronide (M2) [periplasm]

469. Glucuronate transport in via proton symport Eltrombopag Glucuronide (M2), periplasmatic
   Eltrombopag Glucuronide (M2) [periplasm] + H+ [periplasm] → Eltrombopag Glucuronide (M2) [cytosol] + H+ [cytosol]

470. Eltrombopag M3 (Glucuronide Conjugate) diffusion extracellular to periplasm
   Eltrombopag M3 (Glucuronide Conjugate) [extracellular space] ⇌ Eltrombopag M3 (Glucuronide Conjugate) [periplasm]

471. Glucuronate transport in via proton symport Eltrombopag M3 (Glucuronide Conjugate), periplasmatic
   Eltrombopag M3 (Glucuronide Conjugate) [periplasm] + H+ [periplasm] → Eltrombopag M3 (Glucuronide Conjugate) [cytosol] + H+ [cytosol]

472. Eltrombopag M4 (Glucuronide Conjugate) diffusion extracellular to periplasm
   Eltrombopag M4 (Glucuronide Conjugate) [extracellular space] ⇌ Eltrombopag M4 (Glucuronide Conjugate) [periplasm]

473. Glucuronate transport in via proton symport Eltrombopag M4 (Glucuronide Conjugate), periplasmatic
   Eltrombopag M4 (Glucuronide Conjugate) [periplasm] + H+ [periplasm] → Eltrombopag M4 (Glucuronide Conjugate) [cytosol] + H+ [cytosol]

474. beta-glucuronidase reaction product export Eltrombopag, periplasmatic
   Eltrombopag [cytosol] → Eltrombopag [periplasm]

475. Eltrombopag diffusion extracellular to periplasm
   Eltrombopag [extracellular space] ⇌ Eltrombopag [periplasm]

476. 17beta-estradiol 3-glucosiduronic acid diffusion extracellular to periplasm
   17beta-estradiol 3-glucosiduronic acid [extracellular space] ⇌ 17beta-estradiol 3-glucosiduronic acid [periplasm]

477. Glucuronate transport in via proton symport estradiol-17-glucuronide, periplasmatic
   17beta-estradiol 3-glucosiduronic acid [periplasm] + H+ [periplasm] → 17beta-estradiol 3-glucosiduronic acid [cytosol] + H+ [cytosol]

478. beta-glucuronidase reaction product export estradiol, periplasmatic
   Estradiol c [cytosol] → Estradiol c [periplasm]

479. estradiol diffusion extracellular to periplasm
   Estradiol c [extracellular space] ⇌ Estradiol c [periplasm]

480. 16-Glucuronide-estriol diffusion extracellular to periplasm
   16-Glucuronide-estriol [extracellular space] ⇌ 16-Glucuronide-estriol [periplasm]

481. Glucuronate transport in via proton symport estriol-16-glucuronide, periplasmatic
   16-Glucuronide-estriol [periplasm] + H+ [periplasm] → 16-Glucuronide-estriol [cytosol] + H+ [cytosol]

482. beta-glucuronidase reaction product export estriol, periplasmatic
   Estriol c [cytosol] → Estriol c [periplasm]

483. estriol diffusion extracellular to periplasm
   Estriol c [extracellular space] ⇌ Estriol c [periplasm]

484. estrone 3-glucosiduronic acid diffusion extracellular to periplasm
   estrone 3-glucosiduronic acid [extracellular space] ⇌ estrone 3-glucosiduronic acid [periplasm]

485. Glucuronate transport in via proton symport Estrone-3-glucuronide, periplasmatic
   estrone 3-glucosiduronic acid [periplasm] + H+ [periplasm] → estrone 3-glucosiduronic acid [cytosol] + H+ [cytosol]

486. estrone diffusion extracellular to periplasm
   Estrone cytosol [extracellular space] ⇌ Estrone cytosol [periplasm]

487. beta-glucuronidase reaction product export estrone, periplasmatic
   Estrone cytosol [cytosol] → Estrone cytosol [periplasm]

488. etha[c] diffusion extracellular to periplasm
   Ethanolamine [extracellular space] ⇌ Ethanolamine [periplasm]

489. Ethanolamine transport in via proton symport, periplasmatic
   Ethanolamine [periplasm] + H+ [periplasm] → Ethanolamine [cytosol] + H+ [cytosol]

490. ethanesulfonate diffusion extracellular to periplasm
   ethanesulfonate [extracellular space] ⇌ ethanesulfonate [periplasm]

491. ethanesulfonate transport via ABC system, periplasmatic
   ATP [cytosol] + ethanesulfonate [periplasm] + H2O [cytosol] → ADP [cytosol] + ethanesulfonate [cytosol] + H+ [cytosol] + phosphate [cytosol]

492. ethanol diffusion extracellular to periplasm
   Ethanol [extracellular space] ⇌ Ethanol [periplasm]

493. ethanol reversible transport via proton symport, periplasmatic
   Ethanol [periplasm] + H+ [periplasm] ⇌ Ethanol [cytosol] + H+ [cytosol]

494. Ezetimibe Glucuronide diffusion extracellular to periplasm
   Ezetimibe Glucuronide [extracellular space] ⇌ Ezetimibe Glucuronide [periplasm]

495. Glucuronate transport in via proton symport Ezetimibe Glucuronide, periplasmatic
   Ezetimibe Glucuronide [periplasm] + H+ [periplasm] → Ezetimibe Glucuronide [cytosol] + H+ [cytosol]

496. beta-glucuronidase reaction product export Ezetimibe, periplasmatic
   Ezetimibe [cytosol] → Ezetimibe [periplasm]

497. Ezetimibe diffusion extracellular to periplasm
   Ezetimibe [extracellular space] ⇌ Ezetimibe [periplasm]

498. formaldehyde diffusion extracellular to periplasm
   formaldehyde [extracellular space] ⇌ formaldehyde [periplasm]

499. Free Diffusion, periplasmatic
   formaldehyde [periplasm] ⇌ formaldehyde [cytosol]

500. 5-Fluorocytosine diffusion extracellular to periplasm
   5-Fluorocytosine [extracellular space] ⇌ 5-Fluorocytosine [periplasm]

501. 5-fluorocytosine transport via Faciliated Diffusion, periplasmatic
   5-Fluorocytosine [periplasm] ⇌ 5-Fluorocytosine [cytosol]

502. Fe2+ diffusion extracellular to periplasm
   Fe2+ [extracellular space] ⇌ Fe2+ [periplasm]

503. iron (II) transport via ABC system, periplasmatic
   ATP [cytosol] + Fe2+ [periplasm] + H2O [cytosol] → ADP [cytosol] + Fe2+ [cytosol] + H+ [cytosol] + phosphate [cytosol]

504. Fe3+ diffusion extracellular to periplasm
   Fe3+ [extracellular space] ⇌ Fe3+ [periplasm]

505. iron (III) transport via ABC system, periplasmatic, EC 3.6.3.30
   ATP [cytosol] + Fe3+ [periplasm] + H2O [cytosol] → ADP [cytosol] + Fe3+ [cytosol] + H+ [cytosol] + phosphate [cytosol]

506. iron III transport, periplasmatic
   Fe3+ [periplasm] → Fe3+ [cytosol]

507. Ferrichrome diffusion extracellular to periplasm
   Ferrichrome [extracellular space] ⇌ Ferrichrome [periplasm]

508. Ferrichrome transport via ABC module, periplasmatic, EC 3.6.3.34
   ATP [cytosol] + Ferrichrome [periplasm] + H2O [cytosol] → ADP [cytosol] + Ferrichrome [cytosol] + H+ [cytosol] + phosphate [cytosol]

509. Folate secretion, periplasmatic
   Folate [cytosol] → Folate [periplasm]

510. Folate diffusion extracellular to periplasm
   Folate [extracellular space] ⇌ Folate [periplasm]

511. Formate diffusion extracellular to periplasm
   Formate [extracellular space] ⇌ Formate [periplasm]

512. formate transport in via proton symport, periplasmatic
   Formate [periplasm] + H+ [periplasm] ⇌ Formate [cytosol] + H+ [cytosol]

513. D-Fructuronate diffusion extracellular to periplasm
   D-Fructuronate [extracellular space] ⇌ D-Fructuronate [periplasm]

514. D-fructuronate transport via proton symport, reversible, periplasmatic
   D-Fructuronate [periplasm] + H+ [periplasm] ⇌ D-Fructuronate [cytosol] + H+ [cytosol]

515. D-Fructose diffusion extracellular to periplasm
   D-Fructose [extracellular space] ⇌ D-Fructose [periplasm]

516. D-fructose transport via PEP:Pyr PTS, periplasmatic
   D-Fructose [periplasm] + Phosphoenolpyruvate [cytosol] → D-Fructose 1-phosphate [cytosol] + Pyruvate [cytosol]

517. L-Fucose 1-phosphate diffusion extracellular to periplasm
   L-Fucose 1-phosphate [extracellular space] ⇌ L-Fucose 1-phosphate [periplasm]

518. Fucose 1-phosphate transport via phosphate antiport, periplasmatic
   L-Fucose 1-phosphate [periplasm] + 2 phosphate [cytosol] ⇌ L-Fucose 1-phosphate [cytosol] + 2 phosphate [periplasm]

519. Fumarate diffusion extracellular to periplasm
   Fumarate [extracellular space] ⇌ Fumarate [periplasm]

520. Fumarate transport via proton symport (2 H), periplasmatic
   Fumarate [periplasm] + 2 H+ [periplasm] → Fumarate [cytosol] + 2 H+ [cytosol]

521. Fumarate transport via diffusion, periplasmatic
   Fumarate [cytosol] ⇌ Fumarate [periplasm]

522. fumarate irreversible transport via symport, periplasmatic
   Fumarate [periplasm] + H+ [periplasm] → Fumarate [cytosol] + H+ [cytosol]

523. fluvstatin-glucuronide diffusion extracellular to periplasm
   fluvstatin-glucuronide [extracellular space] ⇌ fluvstatin-glucuronide [periplasm]

524. Glucuronate transport in via proton symport fluvstatin-glucuronide, periplasmatic
   fluvstatin-glucuronide [periplasm] + H+ [periplasm] → fluvstatin-glucuronide [cytosol] + H+ [cytosol]

525. des-isopropyl-dihydro-fluvastatin-tetranor-glucuronide diffusion extracellular to periplasm
   des-isopropyl-dihydro-fluvastatin-tetranor-glucuronide [extracellular space] ⇌ des-isopropyl-dihydro-fluvastatin-tetranor-glucuronide [periplasm]

526. Glucuronate transport in via proton symport des-isopropyl-dihydro-fluvastatin-tetranor-glucuronide, periplasmatic
   des-isopropyl-dihydro-fluvastatin-tetranor-glucuronide [periplasm] + H+ [periplasm] → des-isopropyl-dihydro-fluvastatin-tetranor-glucuronide [cytosol] + H+ [cytosol]

527. beta-glucuronidase reaction product export des-isopropyl-dihydro-fluvastatin-tetranor, periplasmatic
   des-isopropyl-dihydro-fluvastatin-tetranor [cytosol] → des-isopropyl-dihydro-fluvastatin-tetranor [periplasm]

528. des-isopropyl-dihydro-fluvastatin-tetranor diffusion extracellular to periplasm
   des-isopropyl-dihydro-fluvastatin-tetranor [extracellular space] ⇌ des-isopropyl-dihydro-fluvastatin-tetranor [periplasm]

529. beta-glucuronidase reaction product export fluvastatin, periplasmatic
   fluvastatin [cytosol] → fluvastatin [periplasm]

530. fluvastatin diffusion extracellular to periplasm
   fluvastatin [extracellular space] ⇌ fluvastatin [periplasm]

531. D-Glucose 6-phosphate diffusion extracellular to periplasm
   D-Glucose 6-phosphate [extracellular space] ⇌ D-Glucose 6-phosphate [periplasm]

532. Glucose-6-phosphate transport via phosphate antiport, periplasmatic
   D-Glucose 6-phosphate [periplasm] + 2 phosphate [cytosol] → D-Glucose 6-phosphate [cytosol] + 2 phosphate [periplasm]

533. D-Galactonate diffusion extracellular to periplasm
   D-Galactonate [extracellular space] ⇌ D-Galactonate [periplasm]

534. D-galactonate transport via proton symport, reversible, periplasmatic
   D-Galactonate [periplasm] + H+ [periplasm] ⇌ D-Galactonate [cytosol] + H+ [cytosol]

535. D-Galactarate diffusion extracellular to periplasm
   D-Galactarate [extracellular space] ⇌ D-Galactarate [periplasm]

536. galactarate transport in via proton symport, periplasmatic
   D-Galactarate [periplasm] + H+ [periplasm] ⇌ D-Galactarate [cytosol] + H+ [cytosol]

537. galactitol diffusion extracellular to periplasm
   galactitol [extracellular space] ⇌ galactitol [periplasm]

538. Galactitol transport via PEP:Pyr PTS, periplasmatic
   galactitol [periplasm] + Phosphoenolpyruvate [cytosol] → Galactitol 1-phosphate [cytosol] + Pyruvate [cytosol]

539. galacturonate transport in via proton symport, periplasmatic
   D-Galacturonate [cytosol] + H+ [cytosol] ⇌ D-Galacturonate [periplasm] + H+ [periplasm]

540. D-Galacturonate diffusion extracellular to periplasm
   D-Galacturonate [extracellular space] ⇌ D-Galacturonate [periplasm]

541. D-Galactose diffusion extracellular to periplasm
   D-Galactose [extracellular space] ⇌ D-Galactose [periplasm]

542. D-galactose transport via ABC system, periplasmatic, EC 3.6.3.17
   ATP [cytosol] + D-Galactose [periplasm] + H2O [cytosol] → ADP [cytosol] + D-Galactose [cytosol] + H+ [cytosol] + phosphate [cytosol]

543. Galactose Transport (Uniport), periplasmatic
   D-Galactose [periplasm] ⇌ D-Galactose [cytosol]

544. D-Galactose Transport via Proton Symport, periplasmatic
   D-Galactose [periplasm] + 2 H+ [periplasm] → D-Galactose [cytosol] + 2 H+ [cytosol]

545. D-Glucosamine diffusion extracellular to periplasm
   D-Glucosamine [extracellular space] ⇌ D-Glucosamine [periplasm]

546. D-glucosamine transport via PEP:Pyr PTS, periplasmatic
   D-Glucosamine [periplasm] + Phosphoenolpyruvate [cytosol] → D-Glucosamine 6-phosphate [cytosol] + Pyruvate [cytosol]

547. gamma-butyrobetaine transport, periplasmatic
   gamma-butyrobetaine [cytosol] → gamma-butyrobetaine [periplasm]

548. Glycocholate diffusion extracellular to periplasm
   glycocholate [extracellular space] ⇌ glycocholate [periplasm]

549. glucuronide-conjugate of 3-methoxy-acetaminophen diffusion extracellular to periplasm
   glucuronide-conjugate of 3-methoxy-acetaminophen [extracellular space] ⇌ glucuronide-conjugate of 3-methoxy-acetaminophen [periplasm]

550. Glucuronate transport in via proton symport glucuronide-conjugate of 3-methoxy-acetaminophen, periplasmatic
   glucuronide-conjugate of 3-methoxy-acetaminophen [periplasm] + H+ [periplasm] → glucuronide-conjugate of 3-methoxy-acetaminophen [cytosol] + H+ [cytosol]

551. D-gluconate diffusion extracellular to periplasm
   D-gluconate [extracellular space] ⇌ D-gluconate [periplasm]

552. D-gluconate transport via proton symport, reversible, periplasmatic
   D-gluconate [periplasm] + H+ [periplasm] ⇌ D-gluconate [cytosol] + H+ [cytosol]

553. D-glucarate(2-) diffusion extracellular to periplasm
   D-glucarate(2-) [extracellular space] ⇌ D-glucarate(2-) [periplasm]

554. glucarate transport in via proton symport, periplasmatic
   D-glucarate(2-) [periplasm] + H+ [periplasm] ⇌ D-glucarate(2-) [cytosol] + H+ [cytosol]

555. D-glucuronate diffusion extracellular to periplasm
   D-glucuronate [extracellular space] ⇌ D-glucuronate [periplasm]

556. glucuronate transport in via proton symport, periplasmatic
   D-glucuronate [periplasm] + H+ [periplasm] ⇌ D-glucuronate [cytosol] + H+ [cytosol]

557. D-glucose diffusion extracellular to periplasm
   D-glucose [extracellular space] ⇌ D-glucose [periplasm]

558. D-glucose transport via ABC system, periplasmatic, EC 3.6.3.17
   ATP [cytosol] + D-glucose [periplasm] + H2O [cytosol] → ADP [cytosol] + D-glucose [cytosol] + H+ [cytosol] + phosphate [cytosol]

559. D-glucose transport via PEP:Pyr PTS, periplasmatic
   D-glucose [periplasm] + Phosphoenolpyruvate [cytosol] → D-Glucose 6-phosphate [cytosol] + Pyruvate [cytosol]

560. L-glutamine diffusion extracellular to periplasm
   L-glutamine [extracellular space] ⇌ L-glutamine [periplasm]

561. L-glutamine transport via ABC system, periplasmatic, EC 3.6.3.21
   ATP [cytosol] + L-glutamine [periplasm] + H2O [cytosol] → ADP [cytosol] + L-glutamine [cytosol] + H+ [cytosol] + phosphate [cytosol]

562. L-glutamine reversible transport via proton symport, periplasmatic
   L-glutamine [periplasm] + H+ [periplasm] ⇌ L-glutamine [cytosol] + H+ [cytosol]

563. Galantamine Glucuronide diffusion extracellular to periplasm
   Galantamine Glucuronide [extracellular space] ⇌ Galantamine Glucuronide [periplasm]

564. Glucuronate transport in via proton symport Galantamine Glucuronide, periplasmatic
   Galantamine Glucuronide [periplasm] + H+ [periplasm] → Galantamine Glucuronide [cytosol] + H+ [cytosol]

565. beta-glucuronidase reaction product export Galantamine, periplasmatic
   Galantamine [cytosol] → Galantamine [periplasm]

566. Galantamine diffusion extracellular to periplasm
   Galantamine [extracellular space] ⇌ Galantamine [periplasm]

567. L-glutamate diffusion extracellular to periplasm
   L-glutamate [extracellular space] ⇌ L-glutamate [periplasm]

568. L-glutamate transport via ABC system, periplasmatic, EC 3.6.3.21
   ATP [cytosol] + L-glutamate [periplasm] + H2O [cytosol] → ADP [cytosol] + L-glutamate [cytosol] + H+ [cytosol] + phosphate [cytosol]

569. L-glutamate transport in via proton symport, periplasmatic
   L-glutamate [periplasm] + H+ [periplasm] → L-glutamate [cytosol] + H+ [cytosol]

570. Major Facilitator (Mfs) Tcdb:2.A.18.6.3, periplasmatic
   L-glutamate [periplasm] + Sodium [periplasm] → L-glutamate [cytosol] + Sodium [cytosol]

571. Glycyl-L-asparagine diffusion extracellular to periplasm
   Glycyl-L-asparagine [extracellular space] ⇌ Glycyl-L-asparagine [periplasm]

572. Glycyl-L-asparagine transport via ABC system, periplasmatic
   ATP [cytosol] + Glycyl-L-asparagine [periplasm] + H2O [cytosol] → ADP [cytosol] + Glycyl-L-asparagine [cytosol] + H+ [cytosol] + phosphate [cytosol]

573. Glycyl-L-aspartate diffusion extracellular to periplasm
   Glycyl-L-aspartate [extracellular space] ⇌ Glycyl-L-aspartate [periplasm]

574. Glycyl-L-aspartate transport via ABC system, periplasmatic
   ATP [cytosol] + Glycyl-L-aspartate [periplasm] + H2O [cytosol] → ADP [cytosol] + Glycyl-L-aspartate [cytosol] + H+ [cytosol] + phosphate [cytosol]

575. glycine betaine diffusion extracellular to periplasm
   glycine betaine [extracellular space] ⇌ glycine betaine [periplasm]

576. Glycine betaine transport via ABC system, periplasmatic
   ATP [cytosol] + glycine betaine [periplasm] + H2O [cytosol] → ADP [cytosol] + glycine betaine [cytosol] + H+ [cytosol] + phosphate [cytosol]

577. Glycine betaine transport via proton symport, reversible, periplasmatic
   glycine betaine [periplasm] + H+ [periplasm] ⇌ glycine betaine [cytosol] + H+ [cytosol]

578. Glycerol 3-phosphate diffusion extracellular to periplasm
   Glycerol 3-phosphate [extracellular space] ⇌ Glycerol 3-phosphate [periplasm]

579. sn-Glycerol 3-phosphate transport via ABC system, periplasmatic, EC 3.6.3.20
   ATP [cytosol] + Glycerol 3-phosphate [periplasm] + H2O [cytosol] → ADP [cytosol] + Glycerol 3-phosphate [cytosol] + H+ [cytosol] + phosphate [cytosol]

580. glycerol-3-phosphate transport in via proton symport irreversible, periplasmatic
   Glycerol 3-phosphate [periplasm] + H+ [periplasm] → Glycerol 3-phosphate [cytosol] + H+ [cytosol]

581. Gly-Cys diffusion extracellular to periplasm
   Gly-Cys [extracellular space] ⇌ Gly-Cys [periplasm]

582. Gly-Cys ABC transporter, periplasmatic
   ATP [cytosol] + Gly-Cys [periplasm] + H2O [cytosol] → ADP [cytosol] + Gly-Cys [cytosol] + H+ [cytosol] + phosphate [cytosol]

583. Glycerol diffusion extracellular to periplasm
   Glycerol [extracellular space] ⇌ Glycerol [periplasm]

584. Glycerol Transport via Channel, periplasmatic
   Glycerol [cytosol] ⇌ Glycerol [periplasm]

585. Glycyl-L-glutamine diffusion extracellular to periplasm
   Glycyl-L-glutamine [extracellular space] ⇌ Glycyl-L-glutamine [periplasm]

586. Glycyl-L-glutamine transport via ABC system, periplasmatic
   ATP [cytosol] + Glycyl-L-glutamine [periplasm] + H2O [cytosol] → ADP [cytosol] + Glycyl-L-glutamine [cytosol] + H+ [cytosol] + phosphate [cytosol]

587. Glycyl-L-glutamate diffusion extracellular to periplasm
   Glycyl-L-glutamate [extracellular space] ⇌ Glycyl-L-glutamate [periplasm]

588. Glycyl-L-glutamate transport via ABC system, periplasmatic
   ATP [cytosol] + Glycyl-L-glutamate [periplasm] + H2O [cytosol] → ADP [cytosol] + Glycyl-L-glutamate [cytosol] + H+ [cytosol] + phosphate [cytosol]

589. Glycylleucine diffusion extracellular to periplasm
   Glycylleucine [extracellular space] ⇌ Glycylleucine [periplasm]

590. Transport of Glycylleucine by the Apical Pept1 Amino Acid Transporters, periplasmatic
   Glycylleucine [periplasm] + H+ [periplasm] → Glycylleucine [cytosol] + H+ [cytosol]

591. Glycyl-L-methionine diffusion extracellular to periplasm
   Glycyl-L-methionine [extracellular space] ⇌ Glycyl-L-methionine [periplasm]

592. Glycyl-L-methionine transport via ABC system, periplasmatic
   ATP [cytosol] + Glycyl-L-methionine [periplasm] + H2O [cytosol] → ADP [cytosol] + Glycyl-L-methionine [cytosol] + H+ [cytosol] + phosphate [cytosol]

593. Glycylphenylalanine diffusion extracellular to periplasm
   Glycylphenylalanine [extracellular space] ⇌ Glycylphenylalanine [periplasm]

594. Glycyl-L-phenylalanine transport via ABC system, periplasmatic
   ATP [cytosol] + Glycylphenylalanine [periplasm] + H2O [cytosol] → ADP [cytosol] + Glycylphenylalanine [cytosol] + H+ [cytosol] + phosphate [cytosol]

595. Glycylproline diffusion extracellular to periplasm
   Glycylproline [extracellular space] ⇌ Glycylproline [periplasm]

596. Glycyl-L-proline transport via ABC system, periplasmatic
   ATP [cytosol] + Glycylproline [periplasm] + H2O [cytosol] → ADP [cytosol] + Glycylproline [cytosol] + H+ [cytosol] + phosphate [cytosol]

597. Glycyl-L-tyrosine diffusion extracellular to periplasm
   Glycyl-L-tyrosine [extracellular space] ⇌ Glycyl-L-tyrosine [periplasm]

598. Glycyl-L-tyrosine transport via ABC system, periplasmatic
   ATP [cytosol] + Glycyl-L-tyrosine [periplasm] + H2O [cytosol] → ADP [cytosol] + Glycyl-L-tyrosine [cytosol] + H+ [cytosol] + phosphate [cytosol]

599. Glycine diffusion extracellular to periplasm
   Glycine [extracellular space] ⇌ Glycine [periplasm]

600. Glycine Reversible Transport via Proton Symport, periplasmatic
   Glycine [periplasm] + H+ [periplasm] ⇌ Glycine [cytosol] + H+ [cytosol]

601. Gemfibrozil 1-O-Beta-Glucuronide diffusion extracellular to periplasm
   Gemfibrozil 1-O-Beta-Glucuronide [extracellular space] ⇌ Gemfibrozil 1-O-Beta-Glucuronide [periplasm]

602. Glucuronate transport in via proton symport Gemfibrozil 1-O-Beta-Glucuronide, periplasmatic
   Gemfibrozil 1-O-Beta-Glucuronide [periplasm] + H+ [periplasm] → Gemfibrozil 1-O-Beta-Glucuronide [cytosol] + H+ [cytosol]

603. M3 Glucuronide diffusion extracellular to periplasm
   M3 Glucuronide [extracellular space] ⇌ M3 Glucuronide [periplasm]

604. Glucuronate transport in via proton symport M3 Glucuronide, periplasmatic
   M3 Glucuronide [periplasm] + H+ [periplasm] → M3 Glucuronide [cytosol] + H+ [cytosol]

605. beta-glucuronidase reaction product export Gemfibrozil M3 (Benzoic Acid Metabolite), periplasmatic
   Gemfibrozil M3 (Benzoic Acid Metabolite) [cytosol] → Gemfibrozil M3 (Benzoic Acid Metabolite) [periplasm]

606. Gemfibrozil M3 (Benzoic Acid Metabolite) diffusion extracellular to periplasm
   Gemfibrozil M3 (Benzoic Acid Metabolite) [extracellular space] ⇌ Gemfibrozil M3 (Benzoic Acid Metabolite) [periplasm]

607. M2 Glucuronide diffusion extracellular to periplasm
   M2 Glucuronide [extracellular space] ⇌ M2 Glucuronide [periplasm]

608. Glucuronate transport in via proton symport M2 Glucuronide, periplasmatic
   M2 Glucuronide [periplasm] + H+ [periplasm] → M2 Glucuronide [cytosol] + H+ [cytosol]

609. beta-glucuronidase reaction product export Gemfibrozil M2 (Benzyl Alcohol Metabolite), periplasmatic
   Gemfibrozil M2 (Benzyl Alcohol Metabolite) [cytosol] → Gemfibrozil M2 (Benzyl Alcohol Metabolite) [periplasm]

610. Gemfibrozil M2 (Benzyl Alcohol Metabolite) diffusion extracellular to periplasm
   Gemfibrozil M2 (Benzyl Alcohol Metabolite) [extracellular space] ⇌ Gemfibrozil M2 (Benzyl Alcohol Metabolite) [periplasm]

611. M1 Glucuronide diffusion extracellular to periplasm
   M1 Glucuronide [extracellular space] ⇌ M1 Glucuronide [periplasm]

612. Glucuronate transport in via proton symport M1 Glucuronide, periplasmatic
   M1 Glucuronide [periplasm] + H+ [periplasm] → M1 Glucuronide [cytosol] + H+ [cytosol]

613. beta-glucuronidase reaction product export Gemfibrozil M1 (4-Ring Hydroxylated Metabolite), periplasmatic
   Gemfibrozil M1 (4-Ring Hydroxylated Metabolite) [cytosol] → Gemfibrozil M1 (4-Ring Hydroxylated Metabolite) [periplasm]

614. Gemfibrozil M1 (4-Ring Hydroxylated Metabolite) diffusion extracellular to periplasm
   Gemfibrozil M1 (4-Ring Hydroxylated Metabolite) [extracellular space] ⇌ Gemfibrozil M1 (4-Ring Hydroxylated Metabolite) [periplasm]

615. beta-glucuronidase reaction product export Gemfibrozil, periplasmatic
   Gemfibrozil [cytosol] → Gemfibrozil [periplasm]

616. Gemfibrozil diffusion extracellular to periplasm
   Gemfibrozil [extracellular space] ⇌ Gemfibrozil [periplasm]

617. Guanosine diffusion extracellular to periplasm
   Guanosine [extracellular space] ⇌ Guanosine [periplasm]

618. Guanosine Transport in via Proton Symport Reversible, periplasmatic
   Guanosine [periplasm] + H+ [periplasm] ⇌ Guanosine [cytosol] + H+ [cytosol]

619. glucuronide-thiomethyl-acetaminophen conjugate diffusion extracellular to periplasm
   glucuronide-thiomethyl-acetaminophen conjugate [extracellular space] ⇌ glucuronide-thiomethyl-acetaminophen conjugate [periplasm]

620. Glucuronate transport in via proton symport glucuronide-thiomethyl-acetaminophen conjugate, periplasmatic
   glucuronide-thiomethyl-acetaminophen conjugate [periplasm] + H+ [periplasm] → glucuronide-thiomethyl-acetaminophen conjugate [cytosol] + H+ [cytosol]

621. Water diffusion extracellular to periplasm
   H2O [extracellular space] ⇌ H2O [periplasm]

622. H2O Transport via Diffusion, periplasmatic
   H2O [periplasm] ⇌ H2O [cytosol]

623. hydrogen transport, periplasmatic
   Hydrogen [cytosol] ⇌ Hydrogen [periplasm]

624. Hydrogen diffusion extracellular to periplasm
   Hydrogen [extracellular space] ⇌ Hydrogen [periplasm]

625. Hexadecanoate (n-C16:0) diffusion extracellular to periplasm
   Hexadecanoate (n-C16:0) [extracellular space] ⇌ Hexadecanoate (n-C16:0) [periplasm]

626. Hexadecanoate transport via proton symport, periplasmatic
   H+ [periplasm] + Hexadecanoate (n-C16:0) [periplasm] → H+ [cytosol] + Hexadecanoate (n-C16:0) [cytosol]

627. hexanesulfonate diffusion extracellular to periplasm
   hexanesulfonate [extracellular space] ⇌ hexanesulfonate [periplasm]

628. hexanesulfonate transport via ABC system, periplasmatic
   ATP [cytosol] + H2O [cytosol] + hexanesulfonate [periplasm] → ADP [cytosol] + H+ [cytosol] + hexanesulfonate [cytosol] + phosphate [cytosol]

629. Mercury (Hg+2) ABC transporter, periplasmatic
   ATP [cytosol] + H2O [cytosol] + Hg2+ [cytosol] → ADP [cytosol] + H+ [cytosol] + Hg2+ [periplasm] + phosphate [cytosol]

630. Hg2+ diffusion extracellular to periplasm
   Hg2+ [extracellular space] ⇌ Hg2+ [periplasm]

631. L-histidine diffusion extracellular to periplasm
   L-histidine [extracellular space] ⇌ L-histidine [periplasm]

632. Transport of L-Histidine by Y+ Transporter, periplasmatic
   L-histidine [cytosol] ⇌ L-histidine [periplasm]

633. L-histidine transport via ABC system, periplasmatic, EC 3.6.3.21
   ATP [cytosol] + H2O [cytosol] + L-histidine [periplasm] → ADP [cytosol] + H+ [cytosol] + L-histidine [cytosol] + phosphate [cytosol]

634. L histidine transport in via proton symport, periplasmatic
   H+ [periplasm] + L-histidine [periplasm] → H+ [cytosol] + L-histidine [cytosol]

635. Hesperetin 3,7-Diglucuronide diffusion extracellular to periplasm
   Hesperetin 3,7-Diglucuronide [extracellular space] ⇌ Hesperetin 3,7-Diglucuronide [periplasm]

636. Glucuronate transport in via proton symport Hesperetin 3 7-Diglucuronide, periplasmatic
   H+ [periplasm] + Hesperetin 3,7-Diglucuronide [periplasm] → H+ [cytosol] + Hesperetin 3,7-Diglucuronide [cytosol]

637. Hesperetin 3-O-Glucuronide 7-Sulfate diffusion extracellular to periplasm
   Hesperetin 3-O-Glucuronide 7-Sulfate [extracellular space] ⇌ Hesperetin 3-O-Glucuronide 7-Sulfate [periplasm]

638. Glucuronate transport in via proton symport Hesperetin 3-O-Glucuronide 7-Sulfate, periplasmatic
   H+ [periplasm] + Hesperetin 3-O-Glucuronide 7-Sulfate [periplasm] → H+ [cytosol] + Hesperetin 3-O-Glucuronide 7-Sulfate [cytosol]

639. Hesperetin 3-O-Glucuronide (Aglycone Of Hesperidin) diffusion extracellular to periplasm
   Hesperetin 3-O-Glucuronide (Aglycone Of Hesperidin) [extracellular space] ⇌ Hesperetin 3-O-Glucuronide (Aglycone Of Hesperidin) [periplasm]

640. Glucuronate transport in via proton symport Hesperetin 3-O-Glucuronide (Aglycone Of Hesperidin), periplasmatic
   H+ [periplasm] + Hesperetin 3-O-Glucuronide (Aglycone Of Hesperidin) [periplasm] → H+ [cytosol] + Hesperetin 3-O-Glucuronide (Aglycone Of Hesperidin) [cytosol]

641. beta-glucuronidase reaction product export Hesperetin 3-O-Glucuronide (Aglycone Of Hesperidin), periplasmatic
   Hesperetin 3-O-Glucuronide (Aglycone Of Hesperidin) [cytosol] → Hesperetin 3-O-Glucuronide (Aglycone Of Hesperidin) [periplasm]

642. beta-glucuronidase reaction product export Hesperetin 3-O-Sulfate, periplasmatic
   Hesperetin 3-O-Sulfate [cytosol] → Hesperetin 3-O-Sulfate [periplasm]

643. Hesperetin 3-O-Sulfate diffusion extracellular to periplasm
   Hesperetin 3-O-Sulfate [extracellular space] ⇌ Hesperetin 3-O-Sulfate [periplasm]

644. Hesperetin 7-O-Glucuronide 3-Sulfate diffusion extracellular to periplasm
   Hesperetin 7-O-Glucuronide 3-Sulfate [extracellular space] ⇌ Hesperetin 7-O-Glucuronide 3-Sulfate [periplasm]

645. Glucuronate transport in via proton symport Hesperetin 7-O-Glucuronide 3-Sulfate, periplasmatic
   H+ [periplasm] + Hesperetin 7-O-Glucuronide 3-Sulfate [periplasm] → H+ [cytosol] + Hesperetin 7-O-Glucuronide 3-Sulfate [cytosol]

646. Hesperetin 7-O-Glucuronide (Aglycone Of Hesperidin) diffusion extracellular to periplasm
   Hesperetin 7-O-Glucuronide (Aglycone Of Hesperidin) [extracellular space] ⇌ Hesperetin 7-O-Glucuronide (Aglycone Of Hesperidin) [periplasm]

647. Glucuronate transport in via proton symport Hesperetin 7-O-Glucuronide (Aglycone Of Hesperidin), periplasmatic
   H+ [periplasm] + Hesperetin 7-O-Glucuronide (Aglycone Of Hesperidin) [periplasm] → H+ [cytosol] + Hesperetin 7-O-Glucuronide (Aglycone Of Hesperidin) [cytosol]

648. beta-glucuronidase reaction product export Hesperetin 7-O-Glucuronide (Aglycone Of Hesperidin), periplasmatic
   Hesperetin 7-O-Glucuronide (Aglycone Of Hesperidin) [cytosol] → Hesperetin 7-O-Glucuronide (Aglycone Of Hesperidin) [periplasm]

649. beta-glucuronidase reaction product export Hesperetin 7-O-Sulfate, periplasmatic
   Hesperetin 7-O-Sulfate [cytosol] → Hesperetin 7-O-Sulfate [periplasm]

650. Hesperetin 7-O-Sulfate diffusion extracellular to periplasm
   Hesperetin 7-O-Sulfate [extracellular space] ⇌ Hesperetin 7-O-Sulfate [periplasm]

651. beta-glucuronidase reaction product export Hesperetin, periplasmatic
   Hesperetin [cytosol] → Hesperetin [periplasm]

652. Hesperetin diffusion extracellular to periplasm
   Hesperetin [extracellular space] ⇌ Hesperetin [periplasm]

653. Hypoxanthine diffusion extracellular to periplasm
   Hypoxanthine [extracellular space] ⇌ Hypoxanthine [periplasm]

654. Hypoxanthine transport irreversible, periplasmatic
   Hypoxanthine [periplasm] → Hypoxanthine [cytosol]

655. proton diffusion extracellular to periplasm
   H+ [extracellular space] ⇌ H+ [periplasm]

656. ibuprofen acyl glucuronide diffusion extracellular to periplasm
   ibuprofen acyl glucuronide [extracellular space] ⇌ ibuprofen acyl glucuronide [periplasm]

657. Glucuronate transport in via proton symport ibuprofen acyl glucuronide, periplasmatic
   H+ [periplasm] + ibuprofen acyl glucuronide [periplasm] → H+ [cytosol] + ibuprofen acyl glucuronide [cytosol]

658. beta-glucuronidase reaction product export ibuprofen-S, periplasmatic
   ibuprofen-S [cytosol] → ibuprofen-S [periplasm]

659. ibuprofen-S diffusion extracellular to periplasm
   ibuprofen-S [extracellular space] ⇌ ibuprofen-S [periplasm]

660. L-Idonate diffusion extracellular to periplasm
   L-Idonate [extracellular space] ⇌ L-Idonate [periplasm]

661. L-idonate transport via proton symport, reversible, periplasmatic, EC 3.6.3
   H+ [periplasm] + L-Idonate [periplasm] ⇌ H+ [cytosol] + L-Idonate [cytosol]

662. L-isoleucine diffusion extracellular to periplasm
   L-isoleucine [extracellular space] ⇌ L-isoleucine [periplasm]

663. L-isoleucine transport via ABC system, periplasmatic
   ATP [cytosol] + H2O [cytosol] + L-isoleucine [periplasm] → ADP [cytosol] + H+ [cytosol] + L-isoleucine [cytosol] + phosphate [cytosol]

664. L-isoleucine reversible transport via proton symport, periplasmatic
   H+ [periplasm] + L-isoleucine [periplasm] ⇌ H+ [cytosol] + L-isoleucine [cytosol]

665. Indomethacin Glucuronide diffusion extracellular to periplasm
   Indomethacin Glucuronide [extracellular space] ⇌ Indomethacin Glucuronide [periplasm]

666. Glucuronate transport in via proton symport Indomethacin Glucuronide, periplasmatic
   H+ [periplasm] + Indomethacin Glucuronide [periplasm] → H+ [cytosol] + Indomethacin Glucuronide [cytosol]

667. beta-glucuronidase reaction product export Indomethacin, periplasmatic
   Indomethacin [cytosol] → Indomethacin [periplasm]

668. Indomethacin diffusion extracellular to periplasm
   Indomethacin [extracellular space] ⇌ Indomethacin [periplasm]

669. indole-3-acetate diffusion extracellular to periplasm
   indole-3-acetate [extracellular space] ⇌ indole-3-acetate [periplasm]

670. Indole-3-acetate transport in via proton symport reversible, periplasmatic
   H+ [periplasm] + indole-3-acetate [periplasm] ⇌ H+ [cytosol] + indole-3-acetate [cytosol]

671. Indole diffusion extracellular to periplasm
   Indole [extracellular space] ⇌ Indole [periplasm]

672. Indole transport via proton symport, reversible, periplasmatic
   H+ [periplasm] + Indole [periplasm] ⇌ H+ [cytosol] + Indole [cytosol]

673. Inosine diffusion extracellular to periplasm
   Inosine [extracellular space] ⇌ Inosine [periplasm]

674. Inosine Transport in via Proton Symport, Reversible, periplasmatic
   H+ [periplasm] + Inosine [periplasm] ⇌ H+ [cytosol] + Inosine [cytosol]

675. Indanyl Glucuronide M1 diffusion extracellular to periplasm
   Indanyl Glucuronide M1 [extracellular space] ⇌ Indanyl Glucuronide M1 [periplasm]

676. Glucuronate transport in via proton symport Indanyl Glucuronide M1, periplasmatic
   H+ [periplasm] + Indanyl Glucuronide M1 [periplasm] → H+ [cytosol] + Indanyl Glucuronide M1 [cytosol]

677. beta-glucuronidase reaction product export Indinavir, periplasmatic
   Indinavir [cytosol] → Indinavir [periplasm]

678. Indinavir diffusion extracellular to periplasm
   Indinavir [extracellular space] ⇌ Indinavir [periplasm]

679. Isethionic acid diffusion extracellular to periplasm
   Isethionic acid [extracellular space] ⇌ Isethionic acid [periplasm]

680. isethionate transport via ABC system, periplasmatic
   ATP [cytosol] + H2O [cytosol] + Isethionic acid [periplasm] → ADP [cytosol] + H+ [cytosol] + Isethionic acid [cytosol] + phosphate [cytosol]

681. Isoniazid diffusion extracellular to periplasm
   Isoniazid [extracellular space] ⇌ Isoniazid [periplasm]

682. Isoniazid permease, periplasmatic
   Isoniazid [periplasm] ⇌ Isoniazid [cytosol]

683. Isosorbide 5-Mononitrate 2-Beta-D-Glucuronide diffusion extracellular to periplasm
   Isosorbide 5-Mononitrate 2-Beta-D-Glucuronide [extracellular space] ⇌ Isosorbide 5-Mononitrate 2-Beta-D-Glucuronide [periplasm]

684. Glucuronate transport in via proton symport Isosorbide 5-Mononitrate 2-Beta-D-Glucuronide, periplasmatic
   H+ [periplasm] + Isosorbide 5-Mononitrate 2-Beta-D-Glucuronide [periplasm] → H+ [cytosol] + Isosorbide 5-Mononitrate 2-Beta-D-Glucuronide [cytosol]

685. beta-glucuronidase reaction product export Isosorbide 5-Mononitrate, periplasmatic
   Isosorbide 5-Mononitrate [cytosol] → Isosorbide 5-Mononitrate [periplasm]

686. Isosorbide 5-Mononitrate  diffusion extracellular to periplasm
   Isosorbide 5-Mononitrate [extracellular space] ⇌ Isosorbide 5-Mononitrate [periplasm]

687. Ketoprofen Glucuronide diffusion extracellular to periplasm
   Ketoprofen Glucuronide [extracellular space] ⇌ Ketoprofen Glucuronide [periplasm]

688. Glucuronate transport in via proton symport Ketoprofen Glucuronide, periplasmatic
   H+ [periplasm] + Ketoprofen Glucuronide [periplasm] → H+ [cytosol] + Ketoprofen Glucuronide [cytosol]

Subsystem: Transport, periplasmatic